The Consensus Genome-Scale Metabolic Model of Yeast (hongzhonglu/digital_cell_course): Glycine, serine and threonine metabolism
Organism: Saccharomyces cerevisiae S288C
22 reactions and 18 genes.

1. aspartate kinase (r_0215), EC 2.7.2.4
   ATP + L-aspartate -> 4-phospho-L-aspartate + ADP  (cytoplasm)
   Genes: HOM3 [YER052C]
   Evidence: PMID 9315655

2. aspartate-semialdehyde dehydrogenase (r_0219), EC 1.2.1.11
   4-phospho-L-aspartate + H+ + NADPH -> L-aspartate 4-semialdehyde + NADP(+) + phosphate  (cytoplasm)
   Genes: HOM2 [YDR158W]
   Evidence: PMID 2570346

3. homoserine dehydrogenase (NADH) (r_0546), EC 1.1.1.3
   H+ + L-aspartate 4-semialdehyde + NADH -> L-homoserine + NAD  (cytoplasm)
   Genes: HOM6 [YJR139C]
   Evidence: PMID 8500624, 11341914

4. homoserine kinase (r_0548), EC 2.7.1.39
   ATP + L-homoserine -> ADP + H+ + O-phospho-L-homoserine  (cytoplasm)
   Genes: THR1 [YHR025W]
   Evidence: PMID 8973190

5. threonine synthase (r_1041), EC 4.2.3.1
   H2O + O-phospho-L-homoserine -> L-threonine + phosphate  (cytoplasm)
   Genes: THR4 [YCR053W]
   Evidence: PMID 8082795

6. L-threonine deaminase (r_0692), EC 4.3.1.17, 4.3.1.19
   L-threonine -> 2-oxobutanoate + ammonium  (cytoplasm)
   Genes: CHA1 [YCL064C]
   Evidence: PMID 1628804

7. homoserine dehydrogenase (NADP) (r_0547), EC 1.1.1.3
   H+ + L-aspartate 4-semialdehyde + NADPH -> L-homoserine + NADP(+)  (cytoplasm)
   Genes: HOM6 [YJR139C]
   Evidence: PMID 8500624

8. L-allo-threonine dehydrogenase (r_0676), EC 1.1.1.381
   L-allothreonine + NADP(+) <-> H+ + L-2-amino-3-oxobutanoate + NADPH  (cytoplasm)
   Genes: ORA1 [YMR226C]
   Evidence: PMID 12535615

9. glycine C-acetyltransferase (r_0500)
   CoA + L-2-amino-3-oxobutanoate -> acetyl-CoA + L-glycine  (cytoplasm)
   Evidence: PMID 3086094

10. glycine hydroxymethyltransferase (r_0502), EC 2.1.2.1
   L-serine + THF <-> 5,10-methylenetetrahydrofolate + H2O + L-glycine  (cytoplasm)
   Genes: SHM2 [YLR058C]
   Evidence: PMID 8852837
   Note: alternative MetaNetX ID MNXR124474 (PR #220)

11. L-2-amino-3-oxobutanoate decarboxylation (spontaneous) (r_1872)
   H+ + L-2-amino-3-oxobutanoate -> aminoacetone + CO2  (cytoplasm)

12. Aminoacetone:oxygen oxidoreductase(deaminating)(flavin-containing) (r_0200)
   aminoacetone + H2O + oxygen -> ammonium + hydrogen peroxide + methylglyoxal  (cytoplasm)
   Evidence: PMID 3086094

13. L-serine dehydrogenase (r_0690), EC 1.1.1.381
   L-serine + NADP(+) -> H+ + L-alpha-formylglycine + NADPH  (cytoplasm)
   Genes: ORA1 [YMR226C]
   Evidence: PMID 12535615

14. glycine cleavage system (r_0501), EC 1.4.4.2, 1.8.1.4, 2.1.2.10
   L-glycine + NAD + THF -> 5,10-methylenetetrahydrofolate + ammonium + CO2 + NADH  (mitochondrion)
   Genes: GCV3 [YAL044C] and GCV1 [YDR019C] and LPD1 [YFL018C] and GCV2 [YMR189W]

15. glycine-cleavage complex (lipoamide) (r_0505), EC 1.2.4.2, 1.4.4.2, 1.8.1.4, 2.1.2.10, 2.3.1.61
   dihydrolipoamide + NAD -> H+ + lipoamide + NADH  (mitochondrion)
   Genes: (GCV3 [YAL044C] and GCV1 [YDR019C] and LPD1 [YFL018C] and GCV2 [YMR189W]) or (KGD2 [YDR148C] and LPD1 [YFL018C] and KGD1 [YIL125W])

16. phosphoglycerate dehydrogenase (r_0891), EC 1.1.1.399, 1.1.1.95
   3-phosphonato-D-glycerate(3-) + NAD -> 3-phospho-hydroxypyruvate + H+ + NADH  (cytoplasm)
   Genes: SER3 [YER081W] or SER33 [YIL074C]
   Evidence: PMID 12525494

17. phosphoserine transaminase (r_0918), EC 2.6.1.52
   3-phospho-hydroxypyruvate + L-glutamate -> 2-oxoglutarate + 3-phospho-serine  (cytoplasm)
   Genes: SER1 [YOR184W]
   Evidence: PMID 8017107

18. phosphoglycerate dehydrogenase (r_4570), EC 1.1.1.95
   NAD + 2-hydroxyglutarate <-> 2-oxoglutarate + H+ + NADH  (cytoplasm)
   Genes: SER33 [YIL074C] or SER3 [YER081W]
   Note: metabolites observed in metabolomics data (PR #156)

19. phosphoserine phosphatase (L-serine) (r_0917), EC 3.1.3.3
   3-phospho-serine + H2O -> L-serine + phosphate  (cytoplasm)
   Genes: SER2 [YGR208W]
   Evidence: PMID 1326413

20. L-serine deaminase (r_0689), EC 4.3.1.17, 4.3.1.19
   L-serine -> ammonium + pyruvate  (cytoplasm)
   Genes: CHA1 [YCL064C]
   Evidence: PMID 2194168

21. acid phosphatase / phosphotransferase (r_4344), EC 3.1.3.-
   H2O + O-phospho-L-threonine -> L-threonine + phosphate  (cytoplasm)
   Note: added after the Biolog update (PR #149); rhea:30579;O-phospho-L-threonine_P Source

22. D-O-Phosphoserine phosphohydrolase (r_4407), EC 3.1.3.3
   H2O + O-phosphonatooxy-D-serine(2-) <-> phosphate + D-Serine  (cytoplasm)
   Note: added after the Biolog update (PR #149); rhea:24873;O-phosphonatooxy-D-serine(2-)_P Source